Cardiolipin Biosynthesis CL(18:1(9Z)/22:5(4Z,7Z,10Z,13Z,16Z)/14:0/18:4(6Z,9Z,12Z,15Z)) (SMP0215917, PW217610)

Organism: Homo sapiens
Category: Metabolite Pathway / Metabolic

Description:
Cardiolipin (CL) is an important component of the inner mitochondrial membrane where it constitutes about 20% of the total lipid composition. It is essential for the optimal function of numerous enzymes that are involved in mitochondrial energy metabolism (Wikipedia). Cardiolipin biosynthesis occurs mainly in the mitochondria, but there also exists an alternative synthesis route for CDP-diacylglycerol that takes place in the endoplasmic reticulum. This second route may supplement this pathway. All membrane-localized enzymes are coloured dark green in the image. First, dihydroxyacetone phosphate (or glycerone phosphate) from glycolysis is used by the cytosolic enzyme glycerol-3-phosphate dehydrogenase [NAD(+)] to synthesize sn-glycerol 3-phosphate. Second, the mitochondrial outer membrane enzyme glycerol-3-phosphate acyltransferase esterifies an acyl-group to the sn-1 position of sn-glycerol 3-phosphate to form 1-acyl-sn-glycerol 3-phosphate (lysophosphatidic acid or LPA). Third, the enzyme 1-acyl-sn-glycerol-3-phosphate acyltransferase converts LPA into phosphatidic acid (PA or 1,2-diacyl-sn-glycerol 3-phosphate) by esterifying an acyl-group to the sn-2 position of the glycerol backbone. PA is then transferred to the inner mitochondrial membrane to continue cardiolipin synthesis. Fourth, magnesium-dependent phosphatidate cytidylyltransferase catalyzes the conversion of PA into CDP-diacylglycerol. Fifth, CDP-diacylglycerol--glycerol-3-phosphate 3-phosphatidyltransferase synthesizes phosphatidylglycerophosphate (PGP). Sixth, phosphatidylglycerophosphatase and protein-tyrosine phosphatase dephosphorylates PGP to form phosphatidylglycerol (PG). Last, cardiolipin synthase catalyzes the synthesis of cardiolipin by transferring a phosphatidyl group from a second CDP-diacylglycerol to PG. It requires a divalent metal cation cofactor.

Reactions among these elements:
1. Dihydroxyacetone phosphate + NADH => Glycerol 3-phosphate + NAD; catalysed by Glycerol-3-phosphate dehydrogenase [NAD(+)], cytoplasmic (GPD1)
2. Oleoyl-CoA + Glycerol 3-phosphate => Coenzyme A + LysoPA(18:1(9Z)/0:0); catalysed by Glycerol-3-phosphate acyltransferase (GPAM), glycerol-3-phosphate acyltransferase
3. LysoPA(18:1(9Z)/0:0) + Osbondoyl-CoA => PA(18:1(9Z)/22:5(4Z,7Z,10Z,13Z,16Z)) + Coenzyme A; catalysed by 1-Acyl-sn-glycerol-3-phosphate acyltransferase epsilon (AGPAT5)
4. Cytidine triphosphate + PA(18:1(9Z)/22:5(4Z,7Z,10Z,13Z,16Z)) => Pyrophosphate + CDP-DG(18:1(9Z)/22:5(4Z,7Z,10Z,13Z,16Z)); catalysed by Phosphatidate cytidylyltransferase 2 (CDS2)
5. CDP-DG(18:1(9Z)/22:5(4Z,7Z,10Z,13Z,16Z)) + Glycerol 3-phosphate => PGP(18:1(9Z)/22:5(4Z,7Z,10Z,13Z,16Z)) + Cytidine monophosphate; catalysed by CDP-diacylglycerol--glycerol-3-phosphate 3-phosphatidyltransferase, mitochondrial (PGS1)

Proteins:
Glycerol-3-phosphate dehydrogenase [NAD(+)], cytoplasmic (GPD1, P21695); 1-Acyl-sn-glycerol-3-phosphate acyltransferase epsilon (AGPAT5, Q9NUQ2); Phosphatidate cytidylyltransferase 2 (CDS2, O95674); CDP-diacylglycerol--glycerol-3-phosphate 3-phosphatidyltransferase, mitochondrial (PGS1, Q32NB8); Phosphatidylglycerophosphatase and protein-tyrosine phosphatase 1 (PTPMT1, Q8WUK0); Cardiolipin synthase (CRLS1, Q9UJA2); Glycerol-3-phosphate acyltransferase

Genes in the diagram:
GPAM

Metabolites:
CDP-DG(18:1(9Z)/22:5(4Z,7Z,10Z,13Z,16Z)); Coenzyme A; Cytidine monophosphate; Cytidine triphosphate; Dihydroxyacetone phosphate; Glycerol 3-phosphate; Hydrogen Ion; LysoPA(18:1(9Z)/0:0); NAD; NADH; Oleoyl-CoA; Osbondoyl-CoA; PA(18:1(9Z)/22:5(4Z,7Z,10Z,13Z,16Z)); PG(16:0/16:0); PGP(18:1(9Z)/22:5(4Z,7Z,10Z,13Z,16Z)); Phosphate; Pyrophosphate; Water

References:
PMID 16678169, PMID 21173190, PMID 22409430, PMID 18238778, PMID 24549054, PMID 7772607, PMID 14702039, PMID 17974005